AGORA2 Escherichia coli 99 0814: Glycerophospholipid metabolism (part 2 of 2)
Organism: Escherichia coli 99 0814
205 reactions and 78 genes.

104. anteisoheptadecanoyl-phosphatidylserine decarboxylase (PSDAI17), EC 4.1.1.65
   H+ + Phosphatidylserine (14-methyl-hexadecanoyl, anteiso-C17) => CO2 + Phosphatidylethanolamine (14-methyl-hexadecanoyl, anteiso-C17)  (cytosol)
   Genes: BC51_RS01175 or WP_001685947.1

105. isotetradecanoyl-glycerol-3-phosphate O-acyltransferase (G3PATI14), EC 2.3.1.15
   Glycerol 3-phosphate + H+ + fa1coa,Iso-C14:0 CoA Isotetradecanoyl-CoA => 1-isotetradecanoyl-sn-glycerol 3-phosphate (12-methyl-tridecanoyl, iso-C14) + CoA  (cytosol)
   Genes: (BC51_RS01825 or WP_001272796.1) or (BC51_RS16485 and BC51_RS06600)

106. isotetradecanoyl-1-acylglycerol-3-phosphate O-acyltransferase (ACOAAGPATI14), EC 2.3.1.51
   1-isotetradecanoyl-sn-glycerol 3-phosphate (12-methyl-tridecanoyl, iso-C14) + fa1coa,Iso-C14:0 CoA Isotetradecanoyl-CoA => CoA + H+ + 1,2-diisotetradecanoyl-sn-glycerol 3-phosphate (12-methyl-tridecanoyl, iso-C14)  (cytosol)
   Genes: BC51_RS06795 or WP_000965712.1

107. isotetradecanoyl-phosphatidate cytidylyltransferase (DASYNI14), EC 2.7.7.41
   CTP + H+ + 1,2-diisotetradecanoyl-sn-glycerol 3-phosphate (12-methyl-tridecanoyl, iso-C14) => CDP-1,2-diisotetradecanoylglycerol (12-methyl-tridecanoyl, iso-C14) + Diphosphate  (cytosol)
   Genes: WP_000890958.1 or WP_000922446.1 or BC51_RS22325 or BC51_RS14910

108. isotetradecanoyl-CDPdiacylglycerolsn-glycerol-3-phosphate 3-phosphatidyltransferase (PGSAI14), EC 2.7.8.5
   CDP-1,2-diisotetradecanoylglycerol (12-methyl-tridecanoyl, iso-C14) + Glycerol 3-phosphate => CMP + H+ + Phosphatidylglycerophosphate (12-methyltridecanoyl, iso-C14)  (cytosol)
   Genes: BC51_RS12445 or WP_001160187.1 or BC51_RS14915

109. isotetradecanoyl-Phosphatidylglycerophosphate phosphohydrolase (PGPPI14), EC 3.1.3.27
   H2O + Phosphatidylglycerophosphate (12-methyltridecanoyl, iso-C14) => Phosphatidylglycerol (12-methyltridecanoyl, iso-C14) + phosphate  (cytosol)
   Genes: (WP_000154043.1 or BC51_RS20820) or (BC51_RS15345 or WP_001256538.1)

110. isotetradecanoyl-CDPdiacylglycerol-serine O-phosphatidyltransferase (PSSAI14), EC 2.7.8.8
   CDP-1,2-diisotetradecanoylglycerol (12-methyl-tridecanoyl, iso-C14) + L-serine => CMP + H+ + Phosphatidylserine (12-methyl-tridecanoyl, iso-C14)  (cytosol)
   Genes: BC51_RS08800

111. isotetradecanoyl-phosphatidylserine decarboxylase (PSDI14), EC 4.1.1.65
   H+ + Phosphatidylserine (12-methyl-tridecanoyl, iso-C14) => CO2 + Phosphatidylethanolamine (12-methyl-tridecanoyl, iso-C14)  (cytosol)
   Genes: WP_001685947.1 or BC51_RS01175

112. isopentadecanoyl-glycerol-3-phosphate O-acyltransferase (G3PATI15), EC 2.3.1.15
   Glycerol 3-phosphate + H+ + fa3coa,Iso-C15:0 CoA Isopentadecanoyl-CoA => 1-isopentadecanoyl-sn-glycerol 3-phosphate (13-methyl-tetradecanoyl, iso-C15) + CoA  (cytosol)
   Genes: (WP_001272796.1 or BC51_RS01825) or (BC51_RS06600 and BC51_RS16485)

113. isopentadecanoyl-1-acylglycerol-3-phosphate O-acyltransferase (ACOAAGPATI15), EC 2.3.1.51
   1-isopentadecanoyl-sn-glycerol 3-phosphate (13-methyl-tetradecanoyl, iso-C15) + fa3coa,Iso-C15:0 CoA Isopentadecanoyl-CoA => CoA + H+ + 1,2-diisopentadecanoyl-sn-glycerol 3-phosphate (13-methyl-tetradecanoyl, iso-C15)  (cytosol)
   Genes: BC51_RS06795 or WP_000965712.1

114. isopentadecanoyl-phosphatidate cytidylyltransferase (DASYNI15), EC 2.7.7.41
   CTP + H+ + 1,2-diisopentadecanoyl-sn-glycerol 3-phosphate (13-methyl-tetradecanoyl, iso-C15) => CDP-1,2-diisopentadecanoylglycerol (13-methyl-tetradecanoyl, iso-C15) + Diphosphate  (cytosol)
   Genes: BC51_RS22325 or BC51_RS14910 or WP_000890958.1 or WP_000922446.1

115. isopentadecanoyl-CDPdiacylglycerolsn-glycerol-3-phosphate 3-phosphatidyltransferase (PGSAI15), EC 2.7.8.5
   CDP-1,2-diisopentadecanoylglycerol (13-methyl-tetradecanoyl, iso-C15) + Glycerol 3-phosphate => CMP + H+ + Phosphatidylglycerophosphate (13-methyltetradecanoyl, iso-C15)  (cytosol)
   Genes: WP_001160187.1 or BC51_RS12445 or BC51_RS14915

116. isopentadecanoyl-Phosphatidylglycerophosphate phosphohydrolase (PGPPI15), EC 3.1.3.27
   H2O + Phosphatidylglycerophosphate (13-methyltetradecanoyl, iso-C15) => Phosphatidylglycerol (13-methyltetradecanoyl, iso-C15) + phosphate  (cytosol)
   Genes: (BC51_RS20820 or WP_000154043.1) or (BC51_RS15345 or WP_001256538.1)

117. isopentadecanoyl-CDPdiacylglycerol-serine O-phosphatidyltransferase (PSSAI15), EC 2.7.8.8
   CDP-1,2-diisopentadecanoylglycerol (13-methyl-tetradecanoyl, iso-C15) + L-serine => CMP + H+ + Phosphatidylserine (13-methyl-tetradecanoyl, iso-C15)  (cytosol)
   Genes: BC51_RS08800

118. isopentadecanoyl-phosphatidylserine decarboxylase (PSDI15), EC 4.1.1.65
   H+ + Phosphatidylserine (13-methyl-tetradecanoyl, iso-C15) => CO2 + Phosphatidylethanolamine (13-methyl-tetradecanoyl, iso-C15)  (cytosol)
   Genes: BC51_RS01175 or WP_001685947.1

119. isohexadecanoyl-glycerol-3-phosphate O-acyltransferase (G3PATI16), EC 2.3.1.15
   Glycerol 3-phosphate + H+ + fa6coa,Iso-C16:0 CoA Isohexadecanoyl-CoA => 1-isohexadecanoyl-sn-glycerol 3-phosphate (14-methyl-pentadecanoyl, iso-C16) + CoA  (cytosol)
   Genes: (WP_001272796.1 or BC51_RS01825) or (BC51_RS06600 and BC51_RS16485)

120. isohexadecanoyl-1-acylglycerol-3-phosphate O-acyltransferase (ACOAAGPATI16), EC 2.3.1.51
   1-isohexadecanoyl-sn-glycerol 3-phosphate (14-methyl-pentadecanoyl, iso-C16) + fa6coa,Iso-C16:0 CoA Isohexadecanoyl-CoA => CoA + H+ + 1,2-diisohexadecanoyl-sn-glycerol 3-phosphate (14-methyl-pentadecanoyl, iso-C16)  (cytosol)
   Genes: WP_000965712.1 or BC51_RS06795

121. isohexadecanoyl-phosphatidate cytidylyltransferase (DASYNI16), EC 2.7.7.41
   CTP + H+ + 1,2-diisohexadecanoyl-sn-glycerol 3-phosphate (14-methyl-pentadecanoyl, iso-C16) => CDP-1,2-diisohexadecanoylglycerol (14-methyl-pentadecanoyl, iso-C16) + Diphosphate  (cytosol)
   Genes: WP_000890958.1 or WP_000922446.1 or BC51_RS22325 or BC51_RS14910

122. isohexadecanoyl-CDPdiacylglycerolsn-glycerol-3-phosphate 3-phosphatidyltransferase (PGSAI16), EC 2.7.8.5
   CDP-1,2-diisohexadecanoylglycerol (14-methyl-pentadecanoyl, iso-C16) + Glycerol 3-phosphate => CMP + H+ + Phosphatidylglycerophosphate (14-methylpentadecanoyl, iso-C16)  (cytosol)
   Genes: BC51_RS14915 or WP_001160187.1 or BC51_RS12445

123. isohexadecanoyl-Phosphatidylglycerophosphate phosphohydrolase (PGPPI16), EC 3.1.3.27
   H2O + Phosphatidylglycerophosphate (14-methylpentadecanoyl, iso-C16) => Phosphatidylglycerol (14-methylpentadecanoyl, iso-C16) + phosphate  (cytosol)
   Genes: (WP_000154043.1 or BC51_RS20820) or (WP_001256538.1 or BC51_RS15345)

124. isohexadecanoyl-CDPdiacylglycerol-serine O-phosphatidyltransferase (PSSAI16), EC 2.7.8.8
   CDP-1,2-diisohexadecanoylglycerol (14-methyl-pentadecanoyl, iso-C16) + L-serine => CMP + H+ + Phosphatidylserine (14-methyl-pentadecanoyl, iso-C16)  (cytosol)
   Genes: BC51_RS08800

125. isohexadecanoyl-phosphatidylserine decarboxylase (PSDI16), EC 4.1.1.65
   H+ + Phosphatidylserine (14-methyl-pentadecanoyl, iso-C16) => CO2 + Phosphatidylethanolamine (14-methyl-pentadecanoyl, iso-C16)  (cytosol)
   Genes: BC51_RS01175 or WP_001685947.1

126. isoheptadecanoyl-glycerol-3-phosphate O-acyltransferase (G3PATI17), EC 2.3.1.15
   Glycerol 3-phosphate + fa11coa, Iso-C17:0 CoA Isoheptadecanoyl-CoA => 1-isoheptadecanoyl-sn-glycerol 3-phosphate (15-methyl-hexadecanoyl, iso-C17) + CoA  (cytosol)
   Genes: (BC51_RS01825 or WP_001272796.1) or (BC51_RS16485 and BC51_RS06600)

127. isoheptadecanoyl-1-acylglycerol-3-phosphate O-acyltransferase (ACOAAGPATI17), EC 2.3.1.51
   1-isoheptadecanoyl-sn-glycerol 3-phosphate (15-methyl-hexadecanoyl, iso-C17) + fa11coa, Iso-C17:0 CoA Isoheptadecanoyl-CoA => CoA + 1,2-diisoheptadecanoyl-sn-glycerol 3-phosphate (15-methyl-hexadecanoyl, iso-C17)  (cytosol)
   Genes: WP_000965712.1 or BC51_RS06795

128. isoheptadecanoyl-phosphatidate cytidylyltransferase (DASYNI17), EC 2.7.7.41
   CTP + H+ + 1,2-diisoheptadecanoyl-sn-glycerol 3-phosphate (15-methyl-hexadecanoyl, iso-C17) => CDP-1,2-diisoheptadecanoylglycerol (15-methyl-hexadecanoyl, iso-C17) + Diphosphate  (cytosol)
   Genes: WP_000890958.1 or WP_000922446.1 or BC51_RS22325 or BC51_RS14910

129. isoheptadecanoyl-CDPdiacylglycerolsn-glycerol-3-phosphate 3-phosphatidyltransferase (PGSAI17), EC 2.7.8.5
   CDP-1,2-diisoheptadecanoylglycerol (15-methyl-hexadecanoyl, iso-C17) + Glycerol 3-phosphate => CMP + H+ + Phosphatidylglycerophosphate (15-methyl-hexadecanoyl, iso-C17)  (cytosol)
   Genes: BC51_RS14915 or BC51_RS12445 or WP_001160187.1

130. isoheptadecanoyl-Phosphatidylglycerophosphate phosphohydrolase (PGPPI17), EC 3.1.3.27
   H2O + Phosphatidylglycerophosphate (15-methyl-hexadecanoyl, iso-C17) => Phosphatidylglycerol (15-methyl-hexadecanoyl, iso-C17) + phosphate  (cytosol)
   Genes: (BC51_RS20820 or WP_000154043.1) or (BC51_RS15345 or WP_001256538.1)

131. isoheptadecanoyl-CDPdiacylglycerol-serine O-phosphatidyltransferase (PSSAI17), EC 2.7.8.8
   CDP-1,2-diisoheptadecanoylglycerol (15-methyl-hexadecanoyl, iso-C17) + L-serine => CMP + H+ + Phosphatidylserine (15-methyl-hexadecanoyl, iso-C17)  (cytosol)
   Genes: BC51_RS08800

132. isoheptadecanoyl-phosphatidylserine decarboxylase (PSDI17), EC 4.1.1.65
   H+ + Phosphatidylserine (15-methyl-hexadecanoyl, iso-C17) => CO2 + Phosphatidylethanolamine (15-methyl-hexadecanoyl, iso-C17)  (cytosol)
   Genes: WP_001685947.1 or BC51_RS01175

133. Glycerol-3-Phosphate Dehydrogenase (NAD) (G3PD1), EC 1.1.1.94
   Glycerol 3-phosphate + NAD+ <=> Dihydroxyacetone phosphate + H+ + NADH  (cytosol)
   Genes: BC51_RS04220 or BC51_RS04220

134. Alkaline Phosphatase (ALKP), EC 3.1.3.1
   Dihydroxyacetone phosphate + H2O => glycerone + phosphate  (cytosol)
   Genes: (BC51_RS21005 or WP_001685351.1) or (WP_000114286.1 or WP_000985542.1)

135. Acyl-CoA:glycerone-phosphate O-acyltransferase (GPOAT)
   Acyl coenzyme A + Dihydroxyacetone phosphate <=> 1-acylglycerone 3-phosphate(2-) + CoA + H+  (cytosol)
   Genes: BC51_RS02005 or WP_001122786.1

136. glycerol-3-phosphate dehydrogenase (NADP) (G3PD2), EC 1.1.1.94
   Glycerol 3-phosphate + NADP+ => Dihydroxyacetone phosphate + H+ + NADPH  (cytosol)
   Genes: BC51_RS04220 or BC51_RS04220

137. glycerol-3-phosphate dehydrogenase (ubiquinone-8) (G3PD5), EC 1.1.99.5
   Glycerol 3-phosphate + Ubiquinone-8 => Dihydroxyacetone phosphate + Ubiquinol-8  (cytosol)
   Genes: WP_000448121.1

138. glycerol-3-phosphate dehydrogenase (menaquinone-8) (G3PD6), EC 1.1.99.5
   Glycerol 3-phosphate + Menaquinone 8 => Dihydroxyacetone phosphate + Menaquinol 8  (cytosol)
   Genes: BC51_RS05135 or ((WP_000857257.1 or BC51_RS10415) and (BC51_RS10410 or WP_001209872.1))

139. glycerol-3-phosphate dehydrogenase (demethylmenaquinone-8) (G3PD7), EC 1.1.99.5
   2-Demethylmenaquinone 8 + Glycerol 3-phosphate => 2-Demethylmenaquinol 8 + Dihydroxyacetone phosphate  (cytosol)
   Genes: BC51_RS05135 or ((WP_000857257.1 or BC51_RS10415) and (WP_001209872.1 or BC51_RS10410))

140. glycerol 3 phosphate dehydrogenase FAD irreversible (G3PD8i)
   FAD + Glycerol 3-phosphate => Dihydroxyacetone phosphate + FADH2  (cytosol)
   Genes: (WP_001209872.1 or BC51_RS10410) or BC51_RS05135 or (WP_000857257.1 or BC51_RS10415) or WP_000448121.1

141. Glycerol:NADP+ Oxidoreductase (r0245), EC 1.1.1.72
   Glycerol + NADP+ <=> D-Glyceraldehyde + H+ + NADPH  (cytosol)
   Genes: WP_001186359.1

142. Phosphatidylserine syntase (n-C14:0) (PSSA140), EC 2.7.8.8
   CDP-1,2-ditetradecanoylglycerol + L-serine => CMP + H+ + phosphatidylserine (ditetradecanoyl, n-C14:0)  (cytosol)
   Genes: BC51_RS08800

143. Phosphatidylserine decarboxylase (n-C14:0) (PSD140), EC 4.1.1.65
   H+ + phosphatidylserine (ditetradecanoyl, n-C14:0) => CO2 + phosphatidylethanolamine (ditetradecanoyl, n-C14:0)  (cytosol)
   Genes: WP_001685947.1 or BC51_RS01175

144. N-Acyl-L-amino-acid amidohydrolase (ALAAH)
   N-Acyl-L-amino acid + H2O <=> R total + H+ + L-2-Amino acid  (cytosol)
   Genes: WP_001277793.1

145. 6-carboxyhexanoate-CoA ligase (CHCOAL), EC 6.2.1.14
   ATP + CoA + Pimelate => AMP + Pimeloyl-CoA + Diphosphate  (cytosol)

146. diacylglycerol kinase (n-C12:0) (DAGK120), EC 2.7.1.107
   1,2-Diacyl-sn-glycerol (didodecanoyl, n-C12:0) + ATP => ADP + H+ + 1,2-didodecanoyl-sn-glycerol 3-phosphate  (cytosol)
   Genes: BC51_RS01820 or WP_000002907.1 or WP_000024297.1 or BC51_RS17180

147. diacylglycerol kinase (n-C14:0) (DAGK140), EC 2.7.1.107
   1,2-Diacyl-sn-glycerol (ditetradecanoyl, n-C14:0) + ATP => ADP + H+ + 1,2-ditetradecanoyl-sn-glycerol 3-phosphate  (cytosol)
   Genes: BC51_RS17180 or WP_000024297.1 or WP_000002907.1 or BC51_RS01820

148. diacylglycerol kinase (n-C14:1) (DAGK141), EC 2.7.1.107
   1,2-Diacyl-sn-glycerol (ditetradec-7-enoyl, n-C14:1) + ATP => ADP + H+ + 1,2-ditetradec-7-enoyl-sn-glycerol 3-phosphate  (cytosol)
   Genes: BC51_RS01820 or WP_000002907.1 or WP_000024297.1 or BC51_RS17180

149. diacylglycerol kinase (n-C16:0) (DAGK160), EC 2.7.1.107
   1,2-Diacyl-sn-glycerol (dihexadecanoyl, n-C16:0) + ATP => ADP + H+ + 1,2-dihexadecanoyl-sn-glycerol 3-phosphate  (cytosol)
   Genes: BC51_RS01820 or WP_000002907.1 or WP_000024297.1 or BC51_RS17180

150. diacylglycerol kinase (n-C16:1) (DAGK161), EC 2.7.1.107
   1,2-Diacyl-sn-glycerol (dihexadec-9-enoyl, n-C16:1) + ATP => ADP + H+ + 1,2-dihexadec-9-enoyl-sn-glycerol 3-phosphate  (cytosol)
   Genes: WP_000002907.1 or BC51_RS01820 or BC51_RS17180 or WP_000024297.1

151. diacylglycerol kinase (n-C18:0) (DAGK180), EC 2.7.1.107
   1,2-Diacyl-sn-glycerol (dioctadecanoyl, n-C18:0) + ATP => ADP + H+ + 1,2-dioctadecanoyl-sn-glycerol 3-phosphate  (cytosol)
   Genes: WP_000002907.1 or BC51_RS01820 or BC51_RS17180 or WP_000024297.1

152. diacylglycerol kinase (n-C18:1) (DAGK181), EC 2.7.1.107
   1,2-Diacyl-sn-glycerol (dioctadec-11-enoyl, n-C18:1) + ATP => ADP + H+ + 1,2-dioctadec-11-enoyl-sn-glycerol 3-phosphate  (cytosol)
   Genes: WP_000024297.1 or BC51_RS17180 or BC51_RS01820 or WP_000002907.1

153. Ethanolamine-Phosphate Cytidylyltransferase (EPCTX), EC 2.7.7.14
   (2-Aminoethyl)phosphonate + CTP + H+ => CMP-2-aminoethylphosphonate + Diphosphate  (cytosol)
   Genes: BC51_RS19810

154. Glycerophosphodiester Phosphodiesterase (Glycerophosphocholine) (GPDDA1), EC 3.1.4.2, 3.1.4.46
   sn-Glycero-3-phosphocholine + H2O => Choline + Glycerol 3-phosphate + H+  (cytosol)
   Genes: (WP_000779084.1 or BC51_RS05010 or WP_000073575.1) or BC51_RS10425

155. Choline dehydrogenase (NADP) (CHOLDH)
   Choline + NADP+ <=> betaine aldehyde + H+ + NADPH  (cytosol)
   Genes: BC51_RS04315 or BC51_RS21265 or BC51_RS14580 or BC51_RS00690 or BC51_RS15665

156. Phosphatidylcholine:Sterol O-Acyltransferase (HMR_0634), EC 2.3.1.43
   cholesterol + Phosphatidylcholine => lysophosphatidylcholine + cholesterol ester  (cytosol)
   Genes: WP_000118816.1 or BC51_RS18790

157. Lysolecithin 2,3-acylmutase (LPCHOL23AM)
   2-Acyl-Sn-Glycero-3-Phosphocholine <=> lysophosphatidylcholine  (cytosol)
   Genes: WP_000071140.1 or BC51_RS06025

158. anteisoheptadecanoyl-Diacylglycerol kinase (IAHDGK), EC 2.7.1.107
   1,2-Dianteisoheptadecanoyl-sn-glycerol + ATP => ADP + H+ + 1,2-dianteisoheptadecanoyl-sn-glycerol 3-phosphate (14-methyl-hexadecanoyl, anteiso-C17)  (cytosol)
   Genes: WP_000024297.1 or BC51_RS17180 or BC51_RS01820 or WP_000002907.1

159. anteisopentadecanoyl-Diacylglycerol kinase (IAPDGK), EC 2.7.1.107
   1,2-Dianteisopentadecanoyl-sn-glycerol + ATP => ADP + H+ + 1,2-dianteisopentadecanoyl-sn-glycerol 3-phosphate (12-methyl-tetradecanoyl, anteiso-C15)  (cytosol)
   Genes: BC51_RS01820 or WP_000002907.1 or WP_000024297.1 or BC51_RS17180

160. isoheptadecanoyl-Diacylglycerol kinase (IHDGK), EC 2.7.1.107
   1,2-Diisoheptadecanoyl-sn-glycerol + ATP => ADP + H+ + 1,2-diisoheptadecanoyl-sn-glycerol 3-phosphate (15-methyl-hexadecanoyl, iso-C17)  (cytosol)
   Genes: WP_000002907.1 or BC51_RS01820 or BC51_RS17180 or WP_000024297.1

161. isohexadecanoyl-Diacylglycerol kinase (IHXDGK), EC 2.7.1.107
   1,2-Diisohexadecanoyl-sn-glycerol + ATP => ADP + H+ + 1,2-diisohexadecanoyl-sn-glycerol 3-phosphate (14-methyl-pentadecanoyl, iso-C16)  (cytosol)
   Genes: BC51_RS17180 or WP_000024297.1 or WP_000002907.1 or BC51_RS01820

162. isopentadecanoyl-Diacylglycerol kinase (IPDGK), EC 2.7.1.107
   1,2-Diisopentadecanoyl-sn-glycerol + ATP => ADP + H+ + 1,2-diisopentadecanoyl-sn-glycerol 3-phosphate (13-methyl-tetradecanoyl, iso-C15)  (cytosol)
   Genes: WP_000024297.1 or BC51_RS17180 or BC51_RS01820 or WP_000002907.1

163. isotetradecanoyl-Diacylglycerol kinase (ITDGK), EC 2.7.1.107
   1,2-Diisotetradecanoyl-sn-glycerol + ATP => ADP + H+ + 1,2-diisotetradecanoyl-sn-glycerol 3-phosphate (12-methyl-tridecanoyl, iso-C14)  (cytosol)
   Genes: BC51_RS01820 or WP_000002907.1 or WP_000024297.1 or BC51_RS17180

164. Lysophospholipase L1 (2-acylglycerophosphoethanolamine, n-C12:0) (LPLIPAL1E120), EC 3.1.1.5
   1-Acyl-sn-glycero-3-phosphoethanolamine (n-C12:0) + H2O => laurate + sn-Glycero-3-phosphoethanolamine + H+  (cytosol)
   Genes: BC51_RS02935 or WP_000487652.1

165. Glycerophosphodiester phosphodiesterase (Glycerophosphoethanolamine) (GPDDA2), EC 3.1.4.46
   sn-Glycero-3-phosphoethanolamine + H2O => Ethanolamine + Glycerol 3-phosphate + H+  (cytosol)
   Genes: (WP_000779084.1 or BC51_RS05010 or WP_000073575.1) or BC51_RS10425

166. Lysophospholipase L1 (2-acylglycerophosphoethanolamine, n-C14:0) (LPLIPAL1E140), EC 3.1.1.5
   1-Acyl-sn-glycero-3-phosphoethanolamine (n-C14:0) + H2O => sn-Glycero-3-phosphoethanolamine + H+ + tetradecanoate (n-C14:0)  (cytosol)
   Genes: WP_000487652.1 or BC51_RS02935

167. Lysophospholipase L1 (2-acylglycerophosphoethanolamine, n-C14:1) (LPLIPAL1E141), EC 3.1.1.5
   1-Acyl-sn-glycero-3-phosphoethanolamine (n-C14:1) + H2O => sn-Glycero-3-phosphoethanolamine + H+ + tetradecenoate (n-C14:1)  (cytosol)
   Genes: BC51_RS02935 or WP_000487652.1

168. Lysophospholipase L1 (2-acylglycerophosphoethanolamine, n-C16:0) (LPLIPAL1E160), EC 3.1.1.5
   1-Acyl-sn-glycero-3-phosphoethanolamine (n-C16:0) + H2O => sn-Glycero-3-phosphoethanolamine + H+ + Hexadecanoate (n-C16:0)  (cytosol)
   Genes: WP_000487652.1 or BC51_RS02935

169. Lysophospholipase L1 (2-acylglycerophosphoethanolamine, n-C16:1) (LPLIPAL1E161), EC 3.1.1.5
   1-Acyl-sn-glycero-3-phosphoethanolamine (n-C16:1) + H2O => sn-Glycero-3-phosphoethanolamine + H+ + Hexadecenoate (n-C16:1)  (cytosol)
   Genes: WP_000487652.1 or BC51_RS02935

170. Lysophospholipase L1 (2-acylglycerophosphoethanolamine, n-C18:0) (LPLIPAL1E180), EC 3.1.1.5
   1-Acyl-sn-glycero-3-phosphoethanolamine (n-C18:0) + H2O => sn-Glycero-3-phosphoethanolamine + H+ + octadecanoate (n-C18:0)  (cytosol)
   Genes: WP_000487652.1 or BC51_RS02935

171. Lysophospholipase L1 (2-acylglycerophosphoethanolamine, n-C18:1) (LPLIPAL1E181), EC 3.1.1.5
   1-Acyl-sn-glycero-3-phosphoethanolamine (n-C18:1) + H2O => sn-Glycero-3-phosphoethanolamine + H+ + octadecenoate (n-C18:1)  (cytosol)
   Genes: BC51_RS02935 or WP_000487652.1

172. Lysophospholipase L1 (2-acylglycerophosphoglycerol, n-C12:0) (LPLIPAL1G120), EC 3.1.1.5
   1-Acyl-sn-glycero-3-phosphoglycerol (n-C12:0) + H2O => laurate + Glycerophosphoglycerol + H+  (cytosol)
   Genes: WP_000487652.1 or BC51_RS02935

173. Glycerophosphodiester phosphodiesterase (Glycerophosphoglycerol) (GPDDA4), EC 3.1.4.46
   Glycerophosphoglycerol + H2O => Glycerol 3-phosphate + Glycerol + H+  (cytosol)
   Genes: (WP_000779084.1 or WP_000073575.1 or BC51_RS05010) or BC51_RS10425

174. Lysophospholipase L1 (2-acylglycerophosphoglycerol, n-C14:0) (LPLIPAL1G140), EC 3.1.1.5
   1-Acyl-sn-glycero-3-phosphoglycerol (n-C14:0) + H2O => Glycerophosphoglycerol + H+ + tetradecanoate (n-C14:0)  (cytosol)
   Genes: BC51_RS02935 or WP_000487652.1

175. Lysophospholipase L1 (2-acylglycerophosphoglycerol, n-C14:1) (LPLIPAL1G141), EC 3.1.1.5
   1-Acyl-sn-glycero-3-phosphoglycerol (n-C14:1) + H2O => Glycerophosphoglycerol + H+ + tetradecenoate (n-C14:1)  (cytosol)
   Genes: WP_000487652.1 or BC51_RS02935

176. Lysophospholipase L1 (2-acylglycerophosphoglycerol, n-C16:0) (LPLIPAL1G160), EC 3.1.1.5
   1-Acyl-sn-glycero-3-phosphoglycerol (n-C16:0) + H2O => Glycerophosphoglycerol + H+ + Hexadecanoate (n-C16:0)  (cytosol)
   Genes: WP_000487652.1 or BC51_RS02935

177. Lysophospholipase L1 (2-acylglycerophosphoglycerol, n-C16:1) (LPLIPAL1G161), EC 3.1.1.5
   1-Acyl-sn-glycero-3-phosphoglycerol (n-C16:1) + H2O => Glycerophosphoglycerol + H+ + Hexadecenoate (n-C16:1)  (cytosol)
   Genes: WP_000487652.1 or BC51_RS02935

178. Lysophospholipase L1 (2-acylglycerophosphoglycerol, n-C18:0) (LPLIPAL1G180), EC 3.1.1.5
   1-Acyl-sn-glycero-3-phosphoglycerol (n-C18:0) + H2O => Glycerophosphoglycerol + H+ + octadecanoate (n-C18:0)  (cytosol)
   Genes: BC51_RS02935 or WP_000487652.1

179. Lysophospholipase L1 (2-acylglycerophosphoglycerol, n-C18:1) (LPLIPAL1G181), EC 3.1.1.5
   1-Acyl-sn-glycero-3-phosphoglycerol (n-C18:1) + H2O => Glycerophosphoglycerol + H+ + octadecenoate (n-C18:1)  (cytosol)
   Genes: BC51_RS02935 or WP_000487652.1

180. Lysophospholipase L2 (2-acylglycerophosphotidate, n-C12:0) (LPLIPAL2A120), EC 3.1.1.5
   2-dodecanoyl-sn-glycerol 3-phosphate + H2O => laurate + Glycerol 3-phosphate + 2 H+  (cytosol)
   Genes: BC51_RS02935 or WP_000487652.1

181. Lysophospholipase L2 (2-acylglycerophosphotidate, n-C14:0) (LPLIPAL2A140), EC 3.1.1.5
   2-tetradecanoyl-sn-glycerol 3-phosphate + H2O => Glycerol 3-phosphate + 2 H+ + tetradecanoate (n-C14:0)  (cytosol)
   Genes: BC51_RS02935 or WP_000487652.1

182. Lysophospholipase L2 (2-acylglycerophosphotidate, n-C14:1) (LPLIPAL2A141), EC 3.1.1.5
   2-tetradec-7-enoyl-sn-glycerol 3-phosphate + H2O => Glycerol 3-phosphate + 2 H+ + tetradecenoate (n-C14:1)  (cytosol)
   Genes: WP_000487652.1 or BC51_RS02935

183. Lysophospholipase L2 (2-acylglycerophosphotidate, n-C16:0) (LPLIPAL2A160), EC 3.1.1.5
   2-hexadecanoyl-sn-glycerol 3-phosphate + H2O => Glycerol 3-phosphate + 2 H+ + Hexadecanoate (n-C16:0)  (cytosol)
   Genes: BC51_RS02935 or WP_000487652.1

184. Lysophospholipase L2 (2-acylglycerophosphotidate, n-C16:1) (LPLIPAL2A161), EC 3.1.1.5
   2-hexadec-9-enoyl-sn-glycerol 3-phosphate + H2O => Glycerol 3-phosphate + 2 H+ + Hexadecenoate (n-C16:1)  (cytosol)
   Genes: WP_000487652.1 or BC51_RS02935

185. Lysophospholipase L2 (2-acylglycerophosphotidate, n-C18:0) (LPLIPAL2A180), EC 3.1.1.5
   2-octadecanoyl-sn-glycerol 3-phosphate + H2O => Glycerol 3-phosphate + 2 H+ + octadecanoate (n-C18:0)  (cytosol)
   Genes: WP_000487652.1 or BC51_RS02935

186. Lysophospholipase L2 (2-acylglycerophosphotidate, n-C18:1) (LPLIPAL2A181), EC 3.1.1.5
   2-octadec-11-enoyl-sn-glycerol 3-phosphate + H2O => Glycerol 3-phosphate + 2 H+ + octadecenoate (n-C18:1)  (cytosol)
   Genes: WP_000487652.1 or BC51_RS02935

187. Lysophospholipase L2 (2-acylglycerophosphoethanolamine, n-C12:0) (LPLIPAL2E120), EC 3.1.1.5
   2-Acyl-sn-glycero-3-phosphoethanolamine (n-C12:0) + H2O => laurate + sn-Glycero-3-phosphoethanolamine + H+  (cytosol)
   Genes: BC51_RS02935 or WP_000487652.1

188. Lysophospholipase L2 (2-acylglycerophosphoethanolamine, n-C14:0) (LPLIPAL2E140), EC 3.1.1.5
   2-Acyl-sn-glycero-3-phosphoethanolamine (n-C14:0) + H2O => sn-Glycero-3-phosphoethanolamine + H+ + tetradecanoate (n-C14:0)  (cytosol)
   Genes: WP_000487652.1 or BC51_RS02935

189. Lysophospholipase L2 (2-acylglycerophosphoethanolamine, n-C14:1) (LPLIPAL2E141), EC 3.1.1.5
   2-Acyl-sn-glycero-3-phosphoethanolamine (n-C14:1) + H2O => sn-Glycero-3-phosphoethanolamine + H+ + tetradecenoate (n-C14:1)  (cytosol)
   Genes: BC51_RS02935 or WP_000487652.1

190. Lysophospholipase L2 (2-acylglycerophosphoethanolamine, n-C16:0) (LPLIPAL2E160), EC 3.1.1.5
   2-Acyl-sn-glycero-3-phosphoethanolamine (n-C16:0) + H2O => sn-Glycero-3-phosphoethanolamine + H+ + Hexadecanoate (n-C16:0)  (cytosol)
   Genes: WP_000487652.1 or BC51_RS02935

191. Lysophospholipase L2 (2-acylglycerophosphoethanolamine, n-C16:1) (LPLIPAL2E161), EC 3.1.1.5
   2-Acyl-sn-glycero-3-phosphoethanolamine (n-C16:1) + H2O => sn-Glycero-3-phosphoethanolamine + H+ + Hexadecenoate (n-C16:1)  (cytosol)
   Genes: BC51_RS02935 or WP_000487652.1

192. Lysophospholipase L2 (2-acylglycerophosphoethanolamine, n-C18:0) (LPLIPAL2E180), EC 3.1.1.5
   2-Acyl-sn-glycero-3-phosphoethanolamine (n-C18:0) + H2O => sn-Glycero-3-phosphoethanolamine + H+ + octadecanoate (n-C18:0)  (cytosol)
   Genes: WP_000487652.1 or BC51_RS02935

193. Lysophospholipase L2 (2-acylglycerophosphoethanolamine, n-C18:1) (LPLIPAL2E181), EC 3.1.1.5
   2-Acyl-sn-glycero-3-phosphoethanolamine (n-C18:1) + H2O => sn-Glycero-3-phosphoethanolamine + H+ + octadecenoate (n-C18:1)  (cytosol)
   Genes: BC51_RS02935 or WP_000487652.1

194. Lysophospholipase L2 (2-acylglycerophosphoglycerol, n-C12:0) (LPLIPAL2G120), EC 3.1.1.5
   2-Acyl-sn-glycero-3-phosphoglycerol (n-C12:0) + H2O => laurate + Glycerophosphoglycerol + H+  (cytosol)
   Genes: BC51_RS02935 or WP_000487652.1

195. Lysophospholipase L2 (2-acylglycerophosphoglycerol, n-C14:0) (LPLIPAL2G140), EC 3.1.1.5
   2-Acyl-sn-glycero-3-phosphoglycerol (n-C14:0) + H2O => Glycerophosphoglycerol + H+ + tetradecanoate (n-C14:0)  (cytosol)
   Genes: BC51_RS02935 or WP_000487652.1

196. Lysophospholipase L2 (2-acylglycerophosphoglycerol, n-C14:1) (LPLIPAL2G141), EC 3.1.1.5
   2-Acyl-sn-glycero-3-phosphoglycerol (n-C14:1) + H2O => Glycerophosphoglycerol + H+ + tetradecenoate (n-C14:1)  (cytosol)
   Genes: WP_000487652.1 or BC51_RS02935

197. Lysophospholipase L2 (2-acylglycerophosphoglycerol, n-C16:0) (LPLIPAL2G160), EC 3.1.1.5
   2-Acyl-sn-glycero-3-phosphoglycerol (n-C16:0) + H2O => Glycerophosphoglycerol + H+ + Hexadecanoate (n-C16:0)  (cytosol)
   Genes: WP_000487652.1 or BC51_RS02935

198. Lysophospholipase L2 (2-acylglycerophosphoglycerol, n-C16:1) (LPLIPAL2G161), EC 3.1.1.5
   2-Acyl-sn-glycero-3-phosphoglycerol (n-C16:1) + H2O => Glycerophosphoglycerol + H+ + Hexadecenoate (n-C16:1)  (cytosol)
   Genes: BC51_RS02935 or WP_000487652.1

199. Lysophospholipase L2 (2-acylglycerophosphoglycerol, n-C18:0) (LPLIPAL2G180), EC 3.1.1.5
   2-Acyl-sn-glycero-3-phosphoglycerol (n-C18:0) + H2O => Glycerophosphoglycerol + H+ + octadecanoate (n-C18:0)  (cytosol)
   Genes: BC51_RS02935 or WP_000487652.1

200. Lysophospholipase L2 (2-acylglycerophosphoglycerol, n-C18:1) (LPLIPAL2G181), EC 3.1.1.5
   2-Acyl-sn-glycero-3-phosphoglycerol (n-C18:1) + H2O => Glycerophosphoglycerol + H+ + octadecenoate (n-C18:1)  (cytosol)
   Genes: WP_000487652.1 or BC51_RS02935

201. Serine-phosphoethanolamine ethanolaminephosphohydrolase (SERPEAPH)
   H2O + Serine phosphoethanolamine <=> O-phosphonatoethanaminium(1-) + H+ + L-serine  (cytosol)
   Genes: BC51_RS06710

202. Phosphoethanolamine Cytidyltransferase (PETHCT), EC 2.7.7.14
   CTP + O-phosphonatoethanaminium(1-) + H+ => CDP-ethanolamine(1-) + Diphosphate  (cytosol)
   Genes: BC51_RS19810

203. Alkyl Acylglycerol Phosphoethanolamine Transferase (AGLPET)
   1-alkyl 2-acylglycerol + CDP-ethanolamine(1-) + H+ => 1-alkyl 2-acylglycerol 3-phosphoethanolamine + CMP + H2O  (cytosol)
   Genes: BC51_RS22735 or WP_000964134.1

204. S-Adenosyl-L-Methionine:Ethanolamine-Phosphate N-Methyltransferase (r0480), EC 2.1.1.103
   S-Adenosyl-L-methionine + O-phosphonatoethanaminium(1-) <=> N-methylethanolaminium phosphate(1-) + S-Adenosyl-L-homocysteine + H+  (cytosol)
   Genes: WP_000139117.1

205. CTP:N-methylethanolamine-phosphate cytidylyltransferase (MEAPCT)
   N-methylethanolaminium phosphate(1-) + CTP + H+ <=> CDP-N-methylethanolamine + Diphosphate  (cytosol)
   Genes: BC51_RS08130 or WP_000246158.1